One subsystem of iRH830_famine.smbl (St659/SodalisFBAEvolution), a genome-scale metabolic model of an organism or community that the file does not name: 10 reactions.
The model file names no subsystems; reactions are grouped by the subsystem or pathway that their identifiers have in BiGG, VMH, KEGG or MetaCyc, so a group may be only a fragment of its pathway.

reaction | equation | compartment | EC | gene rule | PMID
Phosphoribosylpyrophosphate synthetase | ATP C10H12N5O13P3 + Alpha-D-Ribose 5-phosphate <=> AMP C10H12N5O7P + H+ + 5-Phospho-alpha-D-ribose 1-diphosphate | cytosol | 2.7.6.1 | - | -
ATP phosphoribosyltransferase | ATP C10H12N5O13P3 + 5-Phospho-alpha-D-ribose 1-diphosphate => Diphosphate + 1-(5-Phosphoribosyl)-ATP | cytosol | 2.4.2.17 | - | -
Phosphoribosyl-ATP pyrophosphatase | H2O + 1-(5-Phosphoribosyl)-ATP => H+ + Diphosphate + 1-(5-Phosphoribosyl)-AMP | cytosol | 3.6.1.31 | - | -
Phosphoribosyl-AMP cyclohydrolase | H2O + 1-(5-Phosphoribosyl)-AMP => 1-(5-Phosphoribosyl)-5-[(5-phosphoribosylamino)methylideneamino]imidazole-4-carboxamide | cytosol | 3.5.4.19 | - | -
1-(5-phosphoribosyl)-5-[(5-phosphoribosylamino)methylideneamino)imidazole-4-carboxamide isomerase | 1-(5-Phosphoribosyl)-5-[(5-phosphoribosylamino)methylideneamino]imidazole-4-carboxamide => 5-[(5-phospho-1-deoxyribulos-1-ylamino)methylideneamino]-1-(5-phosphoribosyl)imidazole-4-carboxamide | cytosol | 5.3.1.16 | - | -
Imidazole-glycerol-3-phosphate synthase | L-Glutamine + 5-[(5-phospho-1-deoxyribulos-1-ylamino)methylideneamino]-1-(5-phosphoribosyl)imidazole-4-carboxamide => 5-Amino-1-(5-Phospho-D-ribosyl)imidazole-4-carboxamide + D-erythro-1-(Imidazol-4-yl)glycerol 3-phosphate + L-Glutamate + H+ | cytosol | 2.4.2.-, 4.1.3.-, 4.3.2. | - | -
Imidazoleglycerol-phosphate dehydratase | D-erythro-1-(Imidazol-4-yl)glycerol 3-phosphate => H2O + 3-(Imidazol-4-yl)-2-oxopropyl phosphate | cytosol | 4.2.1.19 | - | -
Histidinol-phosphate transaminase | L-Glutamate + 3-(Imidazol-4-yl)-2-oxopropyl phosphate => 2-Oxoglutarate + L-Histidinol phosphate | cytosol | 2.6.1.9 | - | -
Histidinol-phosphatase | H2O + L-Histidinol phosphate => L-Histidinol + Phosphate | cytosol | 3.1.3.15 | - | -
Histidinol dehydrogenase | H2O + L-Histidinol + 2 NAD+ => 3 H+ + L-Histidine + 2 NADH | cytosol | 1.1.1.23 | - | -

Subsystem: Histidine metabolism